AGORA2 Bifidobacterium longum longum JCM 1217: Unassigned
Organism: Bifidobacterium longum longum JCM 1217
3 reactions and 2 genes.

reaction | equation | compartment | EC | gene rule | PMID
r0339: ATP:(R)-Glycerate 3-Phosphotransferase Ec:2.7.1.31 | ATP + D-glycerate → 3-Phospho-D-glycerate + ADP + H+ | cytosol | 2.7.1.31 | 565042.11.peg.809 | -
r0422: Isocitrate:NADP+ Oxidoreductase (Decarboxylating) Ec:1.1.1.42 | Isocitrate + NADP+ ⇌ oxalatosuccinate(3-) + H+ + NADPH | cytosol | 1.1.1.42 | 565042.11.peg.1184 | -
r0082: Oxalosuccinate:NADP+ Oxidoreductase (Decarboxylating) Ec:1.1.1.42 | oxalatosuccinate(3-) + H+ → 2-Oxoglutarate + CO2 | cytosol | 1.1.1.42 | 565042.11.peg.1184 | -

Genes: 565042.11.peg.1184, 565042.11.peg.809